A KEGG organism pathway
Organism: Campylobacter jejuni subsp. jejuni ICDCCJ07001 (Prokaryotes > Bacteria > Campylobacterota > Campylobacter)
The steps and any description are KEGG's general ones. This genome's genes are matched to them by orthology.

[Reaction sequence 1 (genes listed for only part of it)]
1. CO2 + D-Ribulose 1,5-bisphosphate => 3-Phospho-D-glycerate. Reaction R00024. No gene is listed for this step.
2. 3-Phospho-D-glycerate => 3-Phospho-D-glyceroyl phosphate. ATP + 3-Phospho-D-glycerate <=> ADP + 3-Phospho-D-glyceroyl phosphate (R01512, EC 2.7.2.3). Catalysed by phosphoglycerate kinase: ICDCCJ07001_1333.
3. 3-Phospho-D-glyceroyl phosphate => D-Glyceraldehyde 3-phosphate. D-Glyceraldehyde 3-phosphate + Orthophosphate + NAD+ <=> 3-Phospho-D-glyceroyl phosphate + NADH + H+ (R01061, EC 1.2.1.12). Catalysed by glyceraldehyde 3-phosphate dehydrogenase (phosphorylating): ICDCCJ07001_1334.
4. D-Glyceraldehyde 3-phosphate <=> Glycerone phosphate (R01015, EC 5.3.1.1). Catalysed by triosephosphate isomerase (TIM): ICDCCJ07001_1332.
5. D-Glyceraldehyde 3-phosphate + Glycerone phosphate => D-Fructose 1,6-bisphosphate. D-Fructose 1,6-bisphosphate <=> Glycerone phosphate + D-Glyceraldehyde 3-phosphate (R01068, EC 4.1.2.13). Catalysed by fructose-bisphosphate aldolase, class II: ICDCCJ07001_544.
6. D-Fructose 1,6-bisphosphate => D-Fructose 6-phosphate. D-Fructose 1,6-bisphosphate + H2O <=> D-Fructose 6-phosphate + Orthophosphate (R00762, EC 3.1.3.11). Catalysed by fructose-1,6-bisphosphatase I: ICDCCJ07001_808.
7. D-Fructose 6-phosphate + D-Glyceraldehyde 3-phosphate <=> D-Erythrose 4-phosphate + D-Xylulose 5-phosphate (R01067, EC 2.2.1.1). Catalysed by transketolase: ICDCCJ07001_1556.
8. D-Erythrose 4-phosphate + Glycerone phosphate => Sedoheptulose 1,7-bisphosphate. Sedoheptulose 1,7-bisphosphate <=> Glycerone phosphate + D-Erythrose 4-phosphate (R01829, EC 4.1.2.13). Catalysed by fructose-bisphosphate aldolase, class II: ICDCCJ07001_544.
9. From the product of step 7: D-Erythrose 4-phosphate + D-Fructose 6-phosphate => Sedoheptulose 7-phosphate + D-Glyceraldehyde 3-phosphate. Sedoheptulose 7-phosphate + D-Glyceraldehyde 3-phosphate <=> D-Erythrose 4-phosphate + D-Fructose 6-phosphate (R08575, EC 2.2.1.2). Catalysed by transaldolase: ICDCCJ07001_258.
10. From the product of step 8: Sedoheptulose 1,7-bisphosphate => Sedoheptulose 7-phosphate. Reaction R01845. No gene is listed for this step.
11. Sedoheptulose 7-phosphate + D-Glyceraldehyde 3-phosphate <=> D-Ribose 5-phosphate + D-Xylulose 5-phosphate (R01641, EC 2.2.1.1). Catalysed by transketolase: ICDCCJ07001_1556.
12. D-Ribose 5-phosphate <=> D-Ribulose 5-phosphate (R01056, EC 5.3.1.6). Catalysed by ribose 5-phosphate isomerase B: ICDCCJ07001_877.
13. From the product of step 11: D-Xylulose 5-phosphate => D-Ribulose 5-phosphate. D-Ribulose 5-phosphate <=> D-Xylulose 5-phosphate (R01529, EC 5.1.3.1). Catalysed by ribulose-phosphate 3-epimerase: ICDCCJ07001_412.
14. D-Ribulose 5-phosphate => D-Ribulose 1,5-bisphosphate. Reaction R01523. No gene is listed for this step.

[Further reactions]
* Oxaloacetate => (S)-Malate. (S)-Malate + NAD+ <=> Oxaloacetate + NADH + H+ (R00342, EC 1.1.1.37). Catalysed by malate dehydrogenase: ICDCCJ07001_479.
* Oxaloacetate => Phosphoenolpyruvate. ATP + Oxaloacetate <=> ADP + Phosphoenolpyruvate + CO2 (R00341, EC 4.1.1.49). Catalysed by phosphoenolpyruvate carboxykinase (ATP): ICDCCJ07001_884.
* (S)-Malate <=> Pyruvate + CO2. (S)-Malate + NADP+ <=> Pyruvate + CO2 + NADPH + H+ (R00216, EC 1.1.1.40). Catalysed by malate dehydrogenase (oxaloacetate-decarboxylating)(NADP+): ICDCCJ07001_1235.

Name of this pathway: Carbon fixation in photosynthetic organisms - Campylobacter jejuni subsp. jejuni ICDCCJ07001
KEGG pathway cjn00710
Class: Metabolism > Energy metabolism
